Naphthalene degradation in Lacticaseibacillus casei LcY
Subsystem of Lactobacillus casei LcY (Tjmoutinho/Lactobacillus), a genome-scale metabolic model of Lacticaseibacillus casei LcY. It holds 7 reactions and 3 genes.
The model file names no subsystems; reactions are grouped by the subsystem or pathway that their identifiers have in BiGG, VMH, KEGG or MetaCyc, so a group may be only a fragment of its pathway.

- H2O + NAD + 3-Methylsalicylaldehyde <-> NADH + 2 H+ + 3-Methylsalicylate in the cytosol. rxn04723 (EC 1.2.1.-), encoded by 1321951_._5_._peg_._107.
- NAD + (2-Naphthyl)methanol <-> NADH + H+ + 2-Naphthaldehyde in the cytosol. (2-naphthyl)methanol:NAD+ oxidoreductase (EC 1.1.1.1), encoded by 1321951_._5_._peg_._2360 or 1321951_._5_._peg_._850.
- H2O + NAD + 2-Naphthaldehyde <-> NADH + 2 H+ + 2-Naphthoic acid in the cytosol. rxn04737 (EC 1.2.1.-), encoded by 1321951_._5_._peg_._107.
- H2O + NAD + Salicylaldehyde <-> NADH + 2 H+ + SALC in the cytosol. salicylaldehyde:NAD+ oxidoreductase (EC 1.2.1.-, 1.2.1.65), encoded by 1321951_._5_._peg_._107.
- NAD + 1-Naphthalenemethanol <-> NADH + H+ + 1-Naphthaldehyde in the cytosol. 1-hydroxymethylnaphthalene:NAD+ oxidoreductase (EC 1.1.1.1), encoded by 1321951_._5_._peg_._2360 or 1321951_._5_._peg_._850.
- H2O + NAD + 1-Naphthaldehyde <-> NADH + 2 H+ + 1-Naphthoic acid in the cytosol. rxn04727 (EC 1.2.1.-), encoded by 1321951_._5_._peg_._107.
- H2O + NAD + 4-Hydroxymethylsalicylaldehyde <-> NADH + 2 H+ + 4-Hydroxymethylsalicylate in the cytosol. rxn04744 (EC 1.2.1.-), encoded by 1321951_._5_._peg_._107.

Genes: 1321951_._5_._peg_._107, 1321951_._5_._peg_._2360, 1321951_._5_._peg_._850